Path2Models BMID000000140906: Biosynthesis of vancomycin group antibiotics
Organism: Corynebacterium diphtheriae (strain CDCE 8392)
1 reaction and 2 genes.
The model assigns no subsystems; reactions are grouped by the KEGG pathway of their KEGG reaction, so a group may be only a fragment of its pathway. Arrows are two-way because the pipeline did not curate directions.

- H2O + dTDP-4-dehydro-6-deoxy-alpha-D-glucose ⇌ dTDP-alpha-D-glucose in the intracellular. dTDPglucose 4,6-hydro-lyase (EC 4.2.1.46), encoded by CDCE8392_0313 or MetaCyc_GHJP_327_MONOMER. KEGG R06513.

Genes: CDCE8392_0313, MetaCyc_GHJP_327_MONOMER